One subsystem of EMBL GEMs Actinomyces oris T14V, a genome-scale metabolic model of Actinomyces oris T14V: 81 reactions and 15 genes.
The model file names no subsystems; reactions are grouped by the subsystem or pathway that their identifiers have in BiGG, VMH, KEGG or MetaCyc, so a group may be only a fragment of its pathway.

- 2-Acyl-sn-glycero-3-phosphoethanolamine (n-C14:0) + ATP + Tetradecanoate (n-C14:0) → AMP + Phosphatidylethanolamine (ditetradecanoyl, n-C14:0) + Diphosphate in the cytosol. 2-acyl-glycerophospho-ethanolamine acyltransferase (n-C14:0), encoded by WP_060957743.1.
- 2-Acyl-sn-glycero-3-phosphoethanolamine (n-C14:1) + ATP + Tetradecenoate (n-C14:1) → AMP + Phosphatidylethanolamine (ditetradec-7-enoyl, n-C14:1) + Diphosphate in the cytosol. 2-acyl-glycerophospho-ethanolamine acyltransferase (n-C14:1), encoded by WP_060957743.1.
- Dodecanoyl-ACP (n-C12:0ACP) + H+ + Phosphate → Acyl carrier protein + Dodecanoly-phosphate (n-C12:0) in the cytosol. Acyl-(acyl carrier protein):phosphate acyltransferase (C12:0), no gene assigned.
- Dodecanoly-phosphate (n-C12:0) + H2O → Dodecanoate (n-C12:0) + 2 H+ + Phosphate in the cytosol. Acylphosphatase (C12:0), encoded by WP_039776068.1.
- 2-Acyl-sn-glycero-3-phosphoethanolamine (n-C12:0) + ATP + Dodecanoate (n-C12:0) → AMP + Phosphatidylethanolamine (didodecanoyl, n-C12:0) + Diphosphate in the cytosol. 2-acyl-glycerophospho-ethanolamine acyltransferase (n-C12:0), encoded by WP_060957743.1.
- 2-Acyl-sn-glycero-3-phosphoglycerol (n-C12:0) + ATP + Dodecanoate (n-C12:0) → AMP + Phosphatidylglycerol (didodecanoyl, n-C12:0) + Diphosphate in the cytosol. 2-acyl-glycerophospho-glycerol acyltransferase (n-C12:0), encoded by WP_060957743.1.
- 1,2-Diacyl-sn-glycerol (ditetradecanoyl, n-C14:0) + ATP → ADP + H+ + 1,2-ditetradecanoyl-sn-glycerol 3-phosphate in the cytosol. Diacylglycerol kinase (n-C14:0), encoded by WP_060958136.1.
- CTP + H+ + 1,2-ditetradecanoyl-sn-glycerol 3-phosphate → CDP-1,2-ditetradecanoylglycerol + Diphosphate in the cytosol. CDP-diacylglycerol synthetase (n-C14:0) (EC 2.7.7.41), encoded by WP_060957744.1.
- CDP-1,2-ditetradecanoylglycerol + Glycerol 3-phosphate → CMP + H+ + Phosphatidylglycerophosphate (ditetradecanoyl, n-C14:0) in the cytosol. Phosphatidylglycerol synthase (n-C14:0), no gene assigned.
- H2O + Phosphatidylglycerophosphate (ditetradecanoyl, n-C14:0) → Phosphatidylglycerol (ditetradecanoyl, n-C14:0) + Phosphate in the cytosol. Phosphatidylglycerol phosphate phosphatase (n-C14:0), no gene assigned.
- 1,2-Diacyl-sn-glycerol (ditetradec-7-enoyl, n-C14:1) + ATP → ADP + H+ + 1,2-ditetradec-7-enoyl-sn-glycerol 3-phosphate in the cytosol. Diacylglycerol kinase (n-C14:1), encoded by WP_060958136.1.
- CTP + H+ + 1,2-ditetradec-7-enoyl-sn-glycerol 3-phosphate → CDP-1,2-ditetradec-7-enoylglycerol + Diphosphate in the cytosol. CDP-diacylglycerol synthetase (n-C14:1) (EC 2.7.7.41), encoded by WP_060957744.1.
- CDP-1,2-ditetradec-7-enoylglycerol + Glycerol 3-phosphate → CMP + H+ + Phosphatidylglycerophosphate (ditetradec-7-enoyl, n-C14:1) in the cytosol. Phosphatidylglycerol synthase (n-C14:1), no gene assigned.
- H2O + Phosphatidylglycerophosphate (ditetradec-7-enoyl, n-C14:1) → Phosphatidylglycerol (ditetradec-7-enoyl, n-C14:1) + Phosphate in the cytosol. Phosphatidylglycerol phosphate phosphatase (n-C14:1), no gene assigned.
- 1,2-Diacyl-sn-glycerol (dihexadecanoyl, n-C16:0) + ATP → ADP + H+ + 1,2-dihexadecanoyl-sn-glycerol 3-phosphate in the cytosol. Diacylglycerol kinase (n-C16:0) (EC 2.7.1.107), encoded by WP_060958136.1.
- CTP + H+ + 1,2-dihexadecanoyl-sn-glycerol 3-phosphate → CDP-1,2-dihexadecanoylglycerol + Diphosphate in the cytosol. CDP-diacylglycerol synthetase (n-C16:0) (EC 2.7.7.41), encoded by WP_060957680.1 or WP_060957744.1.
- CDP-1,2-dihexadecanoylglycerol + Glycerol 3-phosphate → CMP + H+ + Phosphatidylglycerophosphate (dihexadecanoyl, n-C16:0) in the cytosol. Phosphatidylglycerol synthase (n-C16:0) (EC 2.7.8.5), encoded by WP_060958086.1.
- H2O + Phosphatidylglycerophosphate (dihexadecanoyl, n-C16:0) → Phosphatidylglycerol (dihexadecanoyl, n-C16:0) + Phosphate in the cytosol. Phosphatidylglycerol phosphate phosphatase (n-C16:0) (EC 3.1.3.27), no gene assigned.
- CDP-1,2-dihexadecanoylglycerol + L-Serine → CMP + H+ + Phosphatidylserine (dihexadecanoyl, n-C16:0) in the cytosol. Phosphatidylserine syntase (n-C16:0) (EC 2.7.8.8), no gene assigned.
- H+ + Phosphatidylserine (dihexadecanoyl, n-C16:0) → CO2 + Phosphatidylethanolamine (dihexadecanoyl, n-C16:0) in the cytosol. Phosphatidylserine decarboxylase (n-C16:0) (EC 4.1.1.65), no gene assigned.
- 1,2-Diacyl-sn-glycerol (dihexadec-9-enoyl, n-C16:1) + ATP → ADP + H+ + 1,2-dihexadec-9-enoyl-sn-glycerol 3-phosphate in the cytosol. Diacylglycerol kinase (n-C16:1), encoded by WP_060958136.1.
- CTP + H+ + 1,2-dihexadec-9-enoyl-sn-glycerol 3-phosphate → CDP-1,2-dihexadec-9-enoylglycerol + Diphosphate in the cytosol. CDP-diacylglycerol synthetase (n-C16:1) (EC 2.7.7.41), encoded by WP_060957744.1.
- CDP-1,2-dihexadec-9-enoylglycerol + Glycerol 3-phosphate → CMP + H+ + Phosphatidylglycerophosphate (dihexadec-9-enoyl, n-C16:1) in the cytosol. Phosphatidylglycerol synthase (n-C16:1) (EC 2.7.8.5), no gene assigned.
- H2O + Phosphatidylglycerophosphate (dihexadec-9-enoyl, n-C16:1) → Phosphatidylglycerol (dihexadec-9-enoyl, n-C16:1) + Phosphate in the cytosol. Phosphatidylglycerol phosphate phosphatase (n-C16:1) (EC 3.1.3.27), no gene assigned.
- 1,2-Diacyl-sn-glycerol (dioctadecanoyl, n-C18:0) + ATP → ADP + H+ + 1,2-dioctadecanoyl-sn-glycerol 3-phosphate in the cytosol. Diacylglycerol kinase (n-C18:0), encoded by WP_060958136.1.
- CTP + H+ + 1,2-dioctadecanoyl-sn-glycerol 3-phosphate → CDP-1,2-dioctadecanoylglycerol + Diphosphate in the cytosol. CDP-diacylglycerol synthetase (n-C18:0) (EC 2.7.7.41), encoded by WP_060957744.1.
- CDP-1,2-dioctadecanoylglycerol + L-Serine → CMP + H+ + Phosphatidylserine (dioctadecanoyl, n-C18:0) in the cytosol. Phosphatidylserine syntase (n-C18:0) (EC 2.7.8.8), no gene assigned.
- H+ + Phosphatidylserine (dioctadecanoyl, n-C18:0) → CO2 + Phosphatidylethanolamine (dioctadecanoyl, n-C18:0) in the cytosol. Phosphatidylserine decarboxylase (n-C18:0) (EC 4.1.1.65), no gene assigned.
- 1,2-Diacyl-sn-glycerol (dioctadec-11-enoyl, n-C18:1) + ATP → ADP + H+ + 1,2-dioctadec-11-enoyl-sn-glycerol 3-phosphate in the cytosol. Diacylglycerol kinase (n-C18:1), encoded by WP_060958136.1.
- CTP + H+ + 1,2-dioctadec-11-enoyl-sn-glycerol 3-phosphate → CDP-1,2-dioctadec-11-enoylglycerol + Diphosphate in the cytosol. CDP-diacylglycerol synthetase (n-C18:1) (EC 2.7.7.41), encoded by WP_060957744.1.
- CDP-1,2-dioctadec-11-enoylglycerol + Glycerol 3-phosphate → CMP + H+ + Phosphatidylglycerophosphate (dioctadec-11-enoyl, n-C18:1) in the cytosol. Phosphatidylglycerol synthase (n-C18:1) (EC 2.7.8.5), no gene assigned.
- 2-hexadec-9-enoyl-sn-glycerol 3-phosphate + H2O → Glycerol 3-phosphate + 2 H+ + Hexadecenoate (n-C16:1) in the cytosol. Lysophospholipase L2 (2-acylglycerophosphotidate, n-C16:1), no gene assigned.
- Glycerol 3-phosphate + Palmitoyl-ACP (n-C16:0ACP) → 1-hexadecanoyl-sn-glycerol 3-phosphate + Acyl carrier protein in the cytosol. Glycerol-3-phosphate acyltransferase (C16:0) (EC 2.3.1.15), no gene assigned.
- 1-hexadecanoyl-sn-glycerol 3-phosphate + Palmitoyl-ACP (n-C16:0ACP) → Acyl carrier protein + 1,2-dihexadecanoyl-sn-glycerol 3-phosphate in the cytosol. 1-hexadecanoyl-sn-glycerol 3-phosphate O-acyltransferase (n-C16:0) (EC 2.3.1.51), encoded by WP_060956441.1 or WP_060956893.1 or WP_060958011.1.
- Glycerol 3-phosphate + Cis-hexadec-9-enoyl-[acyl-carrier protein] (n-C16:1) → 1-hexadec-9-enoyl-sn-glycerol 3-phosphate + Acyl carrier protein in the cytosol. Glycerol-3-phosphate acyltransferase (C16:1) (EC 2.3.1.15), no gene assigned.
- 1-hexadec-9-enoyl-sn-glycerol 3-phosphate + Cis-hexadec-9-enoyl-[acyl-carrier protein] (n-C16:1) → Acyl carrier protein + 1,2-dihexadec-9-enoyl-sn-glycerol 3-phosphate in the cytosol. 1-hexadec-7-enoyl-sn-glycerol 3-phosphate O-acyltransferase (n-C16:1) (EC 2.3.1.51), encoded by WP_060956441.1.
- Glycerol 3-phosphate + Octadecanoyl-ACP (n-C18:0ACP) → 1-octadecanoyl-sn-glycerol 3-phosphate + Acyl carrier protein in the cytosol. Glycerol-3-phosphate acyltransferase (C18:0) (EC 2.3.1.15), no gene assigned.
- 1-octadecanoyl-sn-glycerol 3-phosphate + Octadecanoyl-ACP (n-C18:0ACP) → Acyl carrier protein + 1,2-dioctadecanoyl-sn-glycerol 3-phosphate in the cytosol. 1-octadecanoyl-sn-glycerol 3-phosphate O-acyltransferase (n-C18:0) (EC 2.3.1.51), encoded by WP_060956441.1.
- Glycerol 3-phosphate + Cis-octadec-11-enoyl-[acyl-carrier protein] (n-C18:1) → 1-octadec-11-enoyl-sn-glycerol 3-phosphate + Acyl carrier protein in the cytosol. Glycerol-3-phosphate acyltransferase (C18:1) (EC 2.3.1.15), no gene assigned.
- 1-octadec-11-enoyl-sn-glycerol 3-phosphate + Cis-octadec-11-enoyl-[acyl-carrier protein] (n-C18:1) → Acyl carrier protein + 1,2-dioctadec-11-enoyl-sn-glycerol 3-phosphate in the cytosol. 1-octadec-7-enoyl-sn-glycerol 3-phosphate O-acyltransferase (n-C18:1) (EC 2.3.1.51), encoded by WP_060956441.1.
- Glycerol 3-phosphate + NAD+ ⇌ Dihydroxyacetone phosphate + H+ + NADH in the cytosol. Glycerol-3-phosphate dehydrogenase (NAD) (EC 1.1.1.94), encoded by WP_060956700.1 or WP_060958083.1.
- 2-Acyl-sn-glycero-3-phosphoethanolamine (n-C16:1) + ATP + Hexadecenoate (n-C16:1) → AMP + Phosphatidylethanolamine (dihexadec-9enoyl, n-C16:1) + Diphosphate in the cytosol. 2-acyl-glycerophospho-ethanolamine acyltransferase (n-C16:1), encoded by WP_060957743.1.
- 2-Acyl-sn-glycero-3-phosphoethanolamine (n-C16:0) + H2O → Sn-Glycero-3-phosphoethanolamine + H+ + Hexadecanoate (n-C16:0) in the cytosol. Lysophospholipase L2 (2-acylglycerophosphoethanolamine, n-C16:0) (EC 3.1.1.5), encoded by WP_060957372.1.
- Sn-Glycero-3-phosphoethanolamine + H2O → Ethanolamine + Glycerol 3-phosphate + H+ in the cytosol. Glycerophosphodiester phosphodiesterase (Glycerophosphoethanolamine) (EC 3.1.4.46), encoded by WP_060957543.1 or WP_060958254.1.
- 2-Acyl-sn-glycero-3-phosphoethanolamine (n-C16:0) + ATP + Hexadecanoate (n-C16:0) → AMP + Phosphatidylethanolamine (dihexadecanoyl, n-C16:0) + Diphosphate in the cytosol. 2-acyl-glycerophospho-ethanolamine acyltransferase (n-C16:0) (EC 2.3.1.40), encoded by WP_060957743.1.
- 2-Acyl-sn-glycero-3-phosphoethanolamine (n-C18:0) + H2O → Sn-Glycero-3-phosphoethanolamine + H+ + Octadecanoate (n-C18:0) in the cytosol. Lysophospholipase L2 (2-acylglycerophosphoethanolamine, n-C18:0) (EC 3.1.1.5), encoded by WP_060957372.1.
- 2-Acyl-sn-glycero-3-phosphoethanolamine (n-C18:0) + ATP + Octadecanoate (n-C18:0) → AMP + Phosphatidylethanolamine (dioctadecanoyl, n-C18:0) + Diphosphate in the cytosol. 2-acyl-glycerophospho-ethanolamine acyltransferase (n-C18:0) (EC 2.3.1.40), encoded by WP_060957743.1.
- 2-Acyl-sn-glycero-3-phosphoglycerol (n-C18:0) + ATP + Octadecanoate (n-C18:0) → AMP + Phosphatidylglycerol (dioctadecanoyl, n-C18:0) + Diphosphate in the cytosol. 2-acyl-glycerophospho-glycerol acyltransferase (n-C18:0), encoded by WP_060957743.1.
- 2-Acyl-sn-glycero-3-phosphoglycerol (n-C18:1) + H2O → Glycerophosphoglycerol + H+ + Octadecenoate (n-C18:1) in the cytosol. Lysophospholipase L2 (2-acylglycerophosphoglycerol, n-C18:1), no gene assigned.
- Glycerophosphoglycerol + H2O → Glycerol + Glycerol 3-phosphate + H+ in the cytosol. Glycerophosphodiester phosphodiesterase (Glycerophosphoglycerol) (EC 3.1.4.46), encoded by WP_060958254.1.
- 2-Acyl-sn-glycero-3-phosphoethanolamine (n-C18:1) + ATP + Octadecenoate (n-C18:1) → AMP + Phosphatidylethanolamine (dioctadec-11-enoyl, n-C18:1) + Diphosphate in the cytosol. 2-acyl-glycerophospho-ethanolamine acyltransferase (n-C18:1), encoded by WP_060957743.1.
- 2-Acyl-sn-glycero-3-phosphoglycerol (n-C18:1) + ATP + Octadecenoate (n-C18:1) → AMP + Phosphatidylglycerol (dioctadec-11-enoyl, n-C18:1) + Diphosphate in the cytosol. 2-acyl-glycerophospho-glycerol acyltransferase (n-C18:1), encoded by WP_060957743.1.
- H2O + 1,2-dioctadecanoyl-sn-glycerol 3-phosphate → 1,2-Diacyl-sn-glycerol (dioctadecanoyl, n-C18:0) + Phosphate in the periplasm. Phosphatidate phosphatase (periplasmic, n-C18:0), no gene assigned.
- H2O + Phosphatidylglycerophosphate (dihexadecanoyl, n-C16:0) → Phosphatidylglycerol (dihexadecanoyl, n-C16:0) + Phosphate in the periplasm. Phosphatidylglycerol phosphate phosphatase (periplasm, n-C16:0) (EC 3.1.3.27), no gene assigned.
- 2 Phosphatidylglycerol (dihexadecanoyl, n-C16:0) ⇌ Cardiolipin (tetrahexadecanoyl, n-C16:0) + Glycerol in the periplasm. Cardiolipin synthase (periplasmic, n-C16:0), encoded by WP_060956861.1.
- Cardiolipin (tetrahexadecanoyl, n-C16:0) + H2O → H+ + 1,2-dihexadecanoyl-sn-glycerol 3-phosphate + Phosphatidylglycerol (dihexadecanoyl, n-C16:0) in the periplasm. Cardiolipin hydrolase (periplasm, n-C16:0), no gene assigned.
- H2O + 1,2-dihexadecanoyl-sn-glycerol 3-phosphate → 1,2-Diacyl-sn-glycerol (dihexadecanoyl, n-C16:0) + Phosphate in the periplasm. Phosphatidate phosphatase (periplasmic, n-C16:0) (EC 3.1.3.4), no gene assigned.
- 2 Phosphatidylglycerol (ditetradecanoyl, n-C14:0) ⇌ Cardiolipin (tetratetradecanoyl, n-C14:0) + Glycerol in the periplasm. Cardiolipin synthase (periplasmic, n-C14:0), encoded by WP_060956861.1.
- Cardiolipin (tetratetradecanoyl, n-C14:0) + H2O → H+ + 1,2-ditetradecanoyl-sn-glycerol 3-phosphate + Phosphatidylglycerol (ditetradecanoyl, n-C14:0) in the periplasm. Cardiolipin hydrolase (periplasm, n-C14:0), no gene assigned.
- H2O + 1,2-ditetradecanoyl-sn-glycerol 3-phosphate → 1,2-Diacyl-sn-glycerol (ditetradecanoyl, n-C14:0) + Phosphate in the periplasm. Phosphatidate phosphatase (periplasmic, n-C14:0), no gene assigned.
- 2 Phosphatidylglycerol (ditetradec-7-enoyl, n-C14:1) ⇌ Cardiolipin (tetratetradec-7-enoyl, n-C14:1) + Glycerol in the periplasm. Cardiolipin synthase (periplasmic, n-C14:1), encoded by WP_060956861.1.
- Cardiolipin (tetratetradec-7-enoyl, n-C14:1) + H2O → H+ + 1,2-ditetradec-7-enoyl-sn-glycerol 3-phosphate + Phosphatidylglycerol (ditetradec-7-enoyl, n-C14:1) in the periplasm. Cardiolipin hydrolase (periplasm, n-C14:1), no gene assigned.
- H2O + 1,2-ditetradec-7-enoyl-sn-glycerol 3-phosphate → 1,2-Diacyl-sn-glycerol (ditetradec-7-enoyl, n-C14:1) + Phosphate in the periplasm. Phosphatidate phosphatase (periplasmic, n-C14:1), no gene assigned.
- 2 Phosphatidylglycerol (dihexadec-9-enoyl, n-C16:1) ⇌ Cardiolipin (tetrahexadec-9-enoyl, n-C16:1) + Glycerol in the periplasm. Cardiolipin synthase (periplasmic, n-C16:1), encoded by WP_060956861.1.
- Cardiolipin (tetrahexadec-9-enoyl, n-C16:1) + H2O → H+ + 1,2-dihexadec-9-enoyl-sn-glycerol 3-phosphate + Phosphatidylglycerol (dihexadec-9-enoyl, n-C16:1) in the periplasm. Cardiolipin hydrolase (periplasm, n-C16:1), no gene assigned.
- H2O + 1,2-dihexadec-9-enoyl-sn-glycerol 3-phosphate → 1,2-Diacyl-sn-glycerol (dihexadec-9-enoyl, n-C16:1) + Phosphate in the periplasm. Phosphatidate phosphatase (periplasmic, n-C16:1), no gene assigned.
- H2O + 1,2-dihexadec-9-enoyl-sn-glycerol 3-phosphate → 2-hexadec-9-enoyl-sn-glycerol 3-phosphate + Hexadecenoate (n-C16:1) in the periplasm. Phospholipase A1 (phosphatidate, n-C16:1) (periplasm), no gene assigned.
- 2 Phosphatidylglycerol (dioctadec-11-enoyl, n-C18:1) ⇌ Cardiolipin (tetraoctadec-11-enoyl, n-C18:1) + Glycerol in the periplasm. Cardiolipin synthase (periplasmic, n-C18:1), encoded by WP_060956861.1.
- Cardiolipin (tetraoctadec-11-enoyl, n-C18:1) + H2O → H+ + 1,2-dioctadec-11-enoyl-sn-glycerol 3-phosphate + Phosphatidylglycerol (dioctadec-11-enoyl, n-C18:1) in the periplasm. Cardiolipin hydrolase (periplasm, n-C18:1), no gene assigned.
- H2O + 1,2-dioctadec-11-enoyl-sn-glycerol 3-phosphate → 1,2-Diacyl-sn-glycerol (dioctadec-11-enoyl, n-C18:1) + Phosphate in the periplasm. Phosphatidate phosphatase (periplasmic, n-C18:1), no gene assigned.
- H2O + Phosphatidylglycerol (dioctadec-11-enoyl, n-C18:1) → 2-Acyl-sn-glycero-3-phosphoglycerol (n-C18:1) + H+ + Octadecenoate (n-C18:1) in the periplasm. Phospholipase A1 (phosphatidylglycerol, n-C18:1) (periplasm), no gene assigned.
- H2O + Phosphatidylglycerophosphate (dioctadec-11-enoyl, n-C18:1) → Phosphatidylglycerol (dioctadec-11-enoyl, n-C18:1) + Phosphate in the periplasm. Phosphatidylglycerol phosphate phosphatase (periplasm, n-C18:1) (EC 3.1.3.27), no gene assigned.
- H2O + Phosphatidylethanolamine (didodecanoyl, n-C12:0) → 2-Acyl-sn-glycero-3-phosphoethanolamine (n-C12:0) + Dodecanoate (n-C12:0) + H+ in the periplasm. Phospholipase A1 (phosphatidylethanolamine, n-C12:0) (periplasm), no gene assigned.
- H2O + Phosphatidylethanolamine (ditetradecanoyl, n-C14:0) → 2-Acyl-sn-glycero-3-phosphoethanolamine (n-C14:0) + H+ + Tetradecanoate (n-C14:0) in the periplasm. Phospholipase A1 (phosphatidylethanolamine, n-C14:0) (periplasm), no gene assigned.
- H2O + Phosphatidylethanolamine (ditetradec-7-enoyl, n-C14:1) → 2-Acyl-sn-glycero-3-phosphoethanolamine (n-C14:1) + H+ + Tetradecenoate (n-C14:1) in the periplasm. Phospholipase A1 (phosphatidylethanolamine, n-C14:1) (periplasm), no gene assigned.
- H2O + Phosphatidylethanolamine (dihexadecanoyl, n-C16:0) → 2-Acyl-sn-glycero-3-phosphoethanolamine (n-C16:0) + H+ + Hexadecanoate (n-C16:0) in the periplasm. Phospholipase A1 (phosphatidylethanolamine, n-C16:0) (periplasm) (EC 3.1.1.32), no gene assigned.
- H2O + Phosphatidylethanolamine (dihexadec-9enoyl, n-C16:1) → 2-Acyl-sn-glycero-3-phosphoethanolamine (n-C16:1) + H+ + Hexadecenoate (n-C16:1) in the periplasm. Phospholipase A1 (phosphatidylethanolamine, n-C16:1) (periplasm), no gene assigned.
- H2O + Phosphatidylethanolamine (dioctadecanoyl, n-C18:0) → 2-Acyl-sn-glycero-3-phosphoethanolamine (n-C18:0) + H+ + Octadecanoate (n-C18:0) in the periplasm. Phospholipase A1 (phosphatidylethanolamine, n-C18:0) (periplasm) (EC 3.1.1.32), no gene assigned.
- H2O + Phosphatidylethanolamine (dioctadec-11-enoyl, n-C18:1) → 2-Acyl-sn-glycero-3-phosphoethanolamine (n-C18:1) + H+ + Octadecenoate (n-C18:1) in the periplasm. Phospholipase A1 (phosphatidylethanolamine, n-C18:1) (periplasm), no gene assigned.
- H2O + Phosphatidylglycerol (didodecanoyl, n-C12:0) → 2-Acyl-sn-glycero-3-phosphoglycerol (n-C12:0) + Dodecanoate (n-C12:0) + H+ in the periplasm. Phospholipase A1 (phosphatidylglycerol, n-C12:0) (periplasm), no gene assigned.
- H2O + Phosphatidylglycerol (dioctadecanoyl, n-C18:0) → 2-Acyl-sn-glycero-3-phosphoglycerol (n-C18:0) + H+ + Octadecanoate (n-C18:0) in the periplasm. Phospholipase A1 (phosphatidylglycerol, n-C18:0) (periplasm), no gene assigned.

Subsystem: Glycerophospholipid metabolism